1457233.0 (lanl/friendlyNets): molybdenum cofactor biosynthesis
Organism: Mucilaginibacter auburnensis
6 reactions and 5 genes.
The model file names no subsystems; reactions are grouped by the subsystem or pathway that their identifiers have in BiGG, VMH, KEGG or MetaCyc, so a group may be only a fragment of its pathway.

1. adenylyltransferase and sulfurtransferase MOCS3, EC 2.7.7.80
   Carboxyadenylated-MPT-synthases + PPi => MPT-Synthases + ATP  (cytosol)
   Genes: WP_100341140.1

2. thiocarboxylated molybdopterin synthase:cyclic pyranopterin monophosphate sulfurtransferase, EC 2.8.1.12
   Molybdopterin + 2 MPT-Synthases => H2O + 8-amino-2,12,12-trihydroxy-4,4a,5a,6,9,10,11,11a,12,12a-decahydro-[1,3,2]dioxaphosphinino[4',5':5,6]pyrano[3,2-g]pteridine 2-oxide + 2 Thiocarboxylated-MPT-synthases  (cytosol)
   Genes: WP_100341141.1

3. rxn41896_c0, EC 2.8.1.12
   8-amino-2,12,12-trihydroxy-4,4a,5a,6,9,10,11,11a,12,12a-decahydro-[1,3,2]dioxaphosphinino[4',5':5,6]pyrano[3,2-g]pteridine 2-oxide + 2 Thiocarboxylated-MPT-synthases + H2O <=> Molybdopterin + 2 C-terminal Gly-Gly residue + 4 H+  (cytosol)
   Genes: WP_100341141.1

4. rxn45996_c0, EC 4.6.1.17
   H2O + (8S)-3',8-cyclo-7,8-dihydroguanosine 5'-triphosphate <=> PPi + 8-amino-2,12,12-trihydroxy-4,4a,5a,6,9,10,11,11a,12,12a-decahydro-[1,3,2]dioxaphosphinino[4',5':5,6]pyrano[3,2-g]pteridine 2-oxide  (cytosol)
   Genes: WP_100341139.1

5. rxn45425_c0, EC 4.1.99.22
   A(H2) + S-Adenosyl-L-methionine + GTP <=> an oxidized electron carrier + (8S)-3',8-cyclo-7,8-dihydroguanosine 5'-triphosphate + L-Methionine + H+ + 5'-Deoxyadenosine  (cytosol)
   Genes: WP_100341137.1

6. adenylyl-molybdopterin:molybdate molybdate transferase (AMP-forming), EC 2.10.1.1
   Molybdate + 5'-O-{[({[(5aR,8R,9aR)-2-amino-4-oxo-6-sulfanyl-7-sulfido-3,5,5a,8,9a,10-hexahydro-4H-pyrano[3,2-g]pteridin-8-yl]methoxy}phosphinato)oxy]phosphinato}adenosine + H+ => Mo-molybdopterin + H2O + AMP  (cytosol)
   Genes: WP_100341138.1

Genes: WP_100341141.1, WP_100341140.1, WP_100341137.1, WP_100341139.1, WP_100341138.1